Glycolysis / Gluconeogenesis in an organism or community that the file does not name
Subsystem of HOT1A3_2OrMore_gapfill_model_SEED_model (wosnat/HOT1A3-model), a genome-scale metabolic model of an organism or community that the file does not name. It holds 22 reactions and 32 genes.
The model file names no subsystems; reactions are grouped by the subsystem or pathway that their identifiers have in BiGG, VMH, KEGG or MetaCyc, so a group may be only a fragment of its pathway.

1. ATP oxaloacetate carboxy lyase transphosphorylatingphosphoenolpyruvate forming (rxn00247_c0), EC 4.1.1.49
   ATP + Oxaloacetate -> ADP + CO2 + Phosphoenolpyruvate  (cytosol_0)
   Genes: ACZ81_RS19265

2. ATP pyruvate 2 O phosphotransferase (rxn00148_c0), EC 2.7.1.40
   ADP + Phosphoenolpyruvate + H+ -> ATP + Pyruvate  (cytosol_0)
   Genes: ACZ81_RS11765

3. pyruvate thiamin diphosphate acetaldehydetransferase decarboxylating (rxn00011_c0), EC 1.2.4.1, 2.2.1.6, 4.1.1.1
   Pyruvate + TPP + H+ -> CO2 + 2-Hydroxyethyl-ThPP  (cytosol_0)
   Genes: ACZ81_RS14655 or ACZ81_RS02225 or ACZ81_RS02230 or ACZ81_RS18265

4. 2-(alpha-Hydroxyethyl)thiamine diphosphate:lipoamide (rxn02342_c0), EC 1.2.4.1
   Lipoamide + 2-Hydroxyethyl-ThPP -> TPP + S-Acetyldihydrolipoamide  (cytosol_0)
   Genes: ACZ81_RS14655

5. acetyl-CoA:enzyme N6-(dihydrolipoyl)lysine S-acetyltransferase (rxn01871_c0), EC 2.3.1.12
   CoA + S-Acetyldihydrolipoamide -> Acetyl-CoA + Dihydrolipoamide  (cytosol_0)
   Genes: ACZ81_RS14650

6. 2 phospho D glycerate hydro lyase phosphoenolpyruvate forming (rxn00459_c0), EC 4.2.1.11
   2-Phospho-D-glycerate <-> H2O + Phosphoenolpyruvate  (cytosol_0)
   Genes: ACZ81_RS04575

7. D-Glyceraldehyde-3-phosphate:NAD+ oxidoreductase(phosphorylating) (rxn00781_c0), EC 1.2.1.12, 1.2.1.59
   NAD + Phosphate + Glyceraldehyde3-phosphate <-> NADH + H+ + 1,3-Bisphospho-D-glycerate  (cytosol_0)
   Genes: ACZ81_RS11725 or ACZ81_RS11690

8. ATP:3-phospho-D-glycerate 1-phosphotransferase (rxn01100_c0), EC 2.7.2.3
   ATP + 3-Phosphoglycerate <-> ADP + 1,3-Bisphospho-D-glycerate  (cytosol_0)
   Genes: ACZ81_RS03945

9. D glyceraldehyde 3 phosphate aldose ketose isomerase (rxn00747_c0), EC 5.3.1.1
   Glyceraldehyde3-phosphate <-> Glycerone-phosphate  (cytosol_0)
   Genes: ACZ81_RS09395

10. 2-Phospho-D-glycerate 2,3-phosphomutase (rxn01106_c0), EC 5.4.2.1, 5.4.2.11, 5.4.2.12
   2-Phospho-D-glycerate <-> 3-Phosphoglycerate  (cytosol_0)
   Genes: ACZ81_RS01630

11. Ethanol:NAD+ oxidoreductase (rxn00543_c0), EC 1.1.1.1, 1.1.1.71
   NAD + Ethanol <-> NADH + H+ + Acetaldehyde  (cytosol_0)
   Genes: ACZ81_RS07000 or ACZ81_RS02770 or ACZ81_RS15075 or ACZ81_RS15785 or ACZ81_RS01595

12. Acetaldehyde:NAD+ oxidoreductase (rxn00506_c0), EC 1.2.1.3, 1.2.1.5
   H2O + NAD + Acetaldehyde -> NADH + Acetate + 2 H+  (cytosol_0)
   Genes: ACZ81_RS15990 or ACZ81_RS02375

13. Acetate:CoA ligase (AMP-forming) (rxn00175_c0), EC 6.2.1.1
   ATP + CoA + Acetate -> PPi + AMP + Acetyl-CoA + H+  (cytosol_0)
   Genes: ACZ81_RS16850

14. Acetaldehyde:NADP+ oxidoreductase (rxn00507_c0), EC 1.2.1.3, 1.2.1.4, 1.2.1.5
   H2O + NADP + Acetaldehyde <-> NADPH + Acetate + 2 H+  (cytosol_0)
   Genes: ACZ81_RS15990

15. Ethanol:NADP+ oxidoreductase (rxn00536_c0), EC 1.1.1.2, 1.1.1.71
   NADP + Ethanol <-> NADPH + H+ + Acetaldehyde  (cytosol_0)
   Genes: ACZ81_RS07295

16. ethanol cytochrome c oxidoreductase (rxn03517_c0), EC 1.1.2.8
   Pyrroloquinoline-quinone + Ethanol <-> Acetaldehyde + PQQH2  (cytosol_0)
   Genes: ACZ81_RS05725 or ACZ81_RS15895

17. alpha-D-Glucose 1-phosphate 1,6-phosphomutase (rxn00704_c0), EC 5.4.2.2, 5.4.2.5
   Glucose-1-phosphate <-> D-glucose-6-phosphate  (cytosol_0)
   Genes: ACZ81_RS17260 or ACZ81_RS09755 or ACZ81_RS07420

18. alpha-D-Glucose 6-phosphate ketol-isomerase (rxn01977_c0), EC 5.1.3.15, 5.3.1.9
   D-glucose-6-phosphate <-> beta-D-Glucose 6-phosphate  (cytosol_0)
   Genes: ACZ81_RS15045 or ACZ81_RS11730

19. beta-D-Glucose 6-phosphate ketol-isomerase (rxn02380_c0), EC 5.3.1.9
   beta-D-Glucose 6-phosphate <-> D-fructose-6-phosphate  (cytosol_0)
   Genes: ACZ81_RS15045

20. ATP beta D glucose 6 phosphotransferase (rxn01169_c0), EC 2.7.1.1, 2.7.1.2
   ATP + beta-D-Glucose <-> ADP + H+ + beta-D-Glucose 6-phosphate  (cytosol_0)
   Genes: ACZ81_RS11740

21. D glucose 1 epimerase (rxn01171_c0), EC 5.1.3.3
   D-Glucose <-> beta-D-Glucose  (cytosol_0)
   Genes: ACZ81_RS00965

22. enzyme N6-(dihydrolipoyl)lysine:NAD+ oxidoreductase (rxn15694_c0), EC 1.8.1.4
   NAD + Dihydrolipoamide-E <-> NADH + H+ + Enzyme N6-(lipoyl)lysine  (cytosol_0)
   Genes: ACZ81_RS14645